Cardiolipin Biosynthesis CL(18:0/22:5(7Z,10Z,13Z,16Z,19Z)/18:0/18:4(6Z,9Z,12Z,15Z)) (SMP0213511)

Organism: Homo sapiens
Category: Metabolite Pathway / Metabolic

Description:
Cardiolipin (CL) is an important component of the inner mitochondrial membrane where it constitutes about 20% of the total lipid composition. It is essential for the optimal function of numerous enzymes that are involved in mitochondrial energy metabolism (Wikipedia). Cardiolipin biosynthesis occurs mainly in the mitochondria, but there also exists an alternative synthesis route for CDP-diacylglycerol that takes place in the endoplasmic reticulum. This second route may supplement this pathway. All membrane-localized enzymes are coloured dark green in the image. First, dihydroxyacetone phosphate (or glycerone phosphate) from glycolysis is used by the cytosolic enzyme glycerol-3-phosphate dehydrogenase [NAD(+)] to synthesize sn-glycerol 3-phosphate. Second, the mitochondrial outer membrane enzyme glycerol-3-phosphate acyltransferase esterifies an acyl-group to the sn-1 position of sn-glycerol 3-phosphate to form 1-acyl-sn-glycerol 3-phosphate (lysophosphatidic acid or LPA). Third, the enzyme 1-acyl-sn-glycerol-3-phosphate acyltransferase converts LPA into phosphatidic acid (PA or 1,2-diacyl-sn-glycerol 3-phosphate) by esterifying an acyl-group to the sn-2 position of the glycerol backbone. PA is then transferred to the inner mitochondrial membrane to continue cardiolipin synthesis. Fourth, magnesium-dependent phosphatidate cytidylyltransferase catalyzes the conversion of PA into CDP-diacylglycerol. Fifth, CDP-diacylglycerol--glycerol-3-phosphate 3-phosphatidyltransferase synthesizes phosphatidylglycerophosphate (PGP). Sixth, phosphatidylglycerophosphatase and protein-tyrosine phosphatase dephosphorylates PGP to form phosphatidylglycerol (PG). Last, cardiolipin synthase catalyzes the synthesis of cardiolipin by transferring a phosphatidyl group from a second CDP-diacylglycerol to PG. It requires a divalent metal cation cofactor.

Reactions among these elements:
1. Dihydroxyacetone phosphate + NADH => Glycerol 3-phosphate + NAD; enzyme: Glycerol-3-phosphate dehydrogenase [NAD(+)], cytoplasmic (GPD1)
2. LysoPA(18:0/0:0) + Clupanodonoyl-CoA => PA(18:0/22:5(7Z,10Z,13Z,16Z,19Z)) + Coenzyme A; enzyme: 1-Acyl-sn-glycerol-3-phosphate acyltransferase epsilon (AGPAT5)
3. Cytidine triphosphate + PA(18:0/22:5(7Z,10Z,13Z,16Z,19Z)) => Pyrophosphate + CDP-DG(18:0/22:5(7Z,10Z,13Z,16Z,19Z)); enzyme: Phosphatidate cytidylyltransferase 2 (CDS2)
4. CDP-DG(18:0/22:5(7Z,10Z,13Z,16Z,19Z)) + Glycerol 3-phosphate => PGP(18:0/22:5(7Z,10Z,13Z,16Z,19Z)) + Cytidine monophosphate; enzyme: CDP-diacylglycerol--glycerol-3-phosphate 3-phosphatidyltransferase, mitochondrial (PGS1)

Proteins:
Glycerol-3-phosphate dehydrogenase [NAD(+)], cytoplasmic (GPD1, P21695); 1-Acyl-sn-glycerol-3-phosphate acyltransferase epsilon (AGPAT5, Q9NUQ2); Phosphatidate cytidylyltransferase 2 (CDS2, O95674); CDP-diacylglycerol--glycerol-3-phosphate 3-phosphatidyltransferase, mitochondrial (PGS1, Q32NB8); Phosphatidylglycerophosphatase and protein-tyrosine phosphatase 1 (PTPMT1, Q8WUK0); Cardiolipin synthase (CRLS1, Q9UJA2); Glycerol-3-phosphate acyltransferase

Genes in the diagram:
GPAM

Metabolites:
CDP-DG(18:0/22:5(7Z,10Z,13Z,16Z,19Z)); Clupanodonoyl-CoA; Coenzyme A; Cytidine monophosphate; Cytidine triphosphate; Dihydroxyacetone phosphate; Glycerol 3-phosphate; Heptadecanoyl-CoA; Hydrogen Ion; LysoPA(18:0/0:0); NAD; NADH; PA(18:0/22:5(7Z,10Z,13Z,16Z,19Z)); PG(16:0/16:0); PGP(18:0/22:5(7Z,10Z,13Z,16Z,19Z)); Phosphate; Pyrophosphate; Water

References:
PMID 16678169, PMID 21173190, PMID 22409430, PMID 16460752, PMID 24549054, PMID 7772607, PMID 14702039, PMID 17974005